# Metabolic pathways - Cereibacter sphaeroides KD131 (part 3 of 8)
KEGG pathway rsk01100
Organism: Cereibacter sphaeroides KD131 (Prokaryotes > Bacteria > Alphaproteobacteria > Cereibacter)
Derived from the reference map by orthology, which does not show that the pathway is active here.

dTDP-L-Rha biosynthesis, Glc-1P => dTDP-L-Rha (module M00793, complete in this genome):
(4) dTDP-4-dehydro-beta-L-rhamnose <=> dTDP-L-rhamnose. dTDP-L-rhamnose + NADP+ <=> dTDP-4-dehydro-beta-L-rhamnose + NADPH + H+ (R02777, EC 1.1.1.133). Catalysed by dTDP-4-dehydrorhamnose reductase: RSKD131_4552.

Lipoic acid biosynthesis, plants and bacteria, octanoyl-ACP => dihydrolipoyl-E2/H (module M00881, complete in this genome):
(1) Octanoyl-[acp] <=> [Lipoyl-carrier protein E2]-N6-octanoyl-L-lysine. Octanoyl-[acp] + Lipoyl-carrier protein E2 <=> [Lipoyl-carrier protein E2]-N6-octanoyl-L-lysine + Acyl-carrier protein (R12427, EC 2.3.1.181). Catalysed by lipoyl(octanoyl) transferase: RSKD131_0189.
(2) [Lipoyl-carrier protein E2]-N6-octanoyl-L-lysine <=> Enzyme N6-(dihydrolipoyl)lysine. [Lipoyl-carrier protein E2]-N6-octanoyl-L-lysine + [Fe-S] cluster scaffold protein carrying a [4Fe-4S]2+ cluster + 2 S-Adenosyl-L-methionine + 2 Reduced [2Fe-2S] ferredoxin + 8 H+ <=> Enzyme N6-(dihydrolipoyl)lysine + [Fe-S] cluster scaffold protein + 2 Hydrogen sulfide + 4 Fe2+ + 2 L-Methionine + 2 5'-Deoxyadenosine + 2 Oxidized [2Fe-2S] ferredoxin (R12423, EC 2.8.1.8). Catalysed by lipoyl synthase: RSKD131_1089.
(3) From the substrate of step 1: Octanoyl-[acp] <=> [Glycine cleavage system H]-N6-octanoyl-L-lysine. Octanoyl-[acp] + Glycine cleavage system H <=> [Glycine cleavage system H]-N6-octanoyl-L-lysine + Acyl-carrier protein (R12428, EC 2.3.1.181). Catalysed by lipoyl(octanoyl) transferase: RSKD131_0189.
(4) [Glycine cleavage system H]-N6-octanoyl-L-lysine <=> Dihydrolipoylprotein. [Glycine cleavage system H]-N6-octanoyl-L-lysine + [Fe-S] cluster scaffold protein carrying a [4Fe-4S]2+ cluster + 2 S-Adenosyl-L-methionine + 2 Reduced [2Fe-2S] ferredoxin + 8 H+ <=> Dihydrolipoylprotein + [Fe-S] cluster scaffold protein + 2 Hydrogen sulfide + 4 Fe2+ + 2 L-Methionine + 2 5'-Deoxyadenosine + 2 Oxidized [2Fe-2S] ferredoxin (R12424, EC 2.8.1.8). Catalysed by lipoyl synthase: RSKD131_1089.

Guanine ribonucleotide degradation, GMP => Urate (module M00959, complete in this genome):
(1) GMP <=> Guanosine. GMP + H2O <=> Guanosine + Orthophosphate (R01227, EC 3.1.3.5). Catalysed by 5'/3'-nucleotidase: RSKD131_0859; 5'-nucleotidase / UDP-sugar diphosphatase: RSKD131_2346.
(2) Guanosine <=> Guanine. Guanosine + Orthophosphate <=> Guanine + alpha-D-Ribose 1-phosphate (R02147, EC 2.4.2.1). Catalysed by purine-nucleoside phosphorylase: RSKD131_0523; purine-nucleoside/S-methyl-5'-thioadenosine phosphorylase / adenosine deaminase: RSKD131_2976.
(3) Guanine <=> Xanthine. Guanine + H2O <=> Xanthine + Ammonia (R01676, EC 3.5.4.3). Catalysed by guanine deaminase: RSKD131_0205.
(4) Xanthine <=> Urate. Reaction R02103 (RSKD131_3383, RSKD131_3382, RSKD131_3723, RSKD131_3724, RSKD131_3381), as in step 7 of module M00958.

Thiamine salvage pathway, HMP/HET => TMP (module M00899, complete in this genome):
(1) 5-(2-Hydroxyethyl)-4-methylthiazole <=> 4-Methyl-5-(2-phosphooxyethyl)thiazole. ATP + 5-(2-Hydroxyethyl)-4-methylthiazole <=> ADP + 4-Methyl-5-(2-phosphooxyethyl)thiazole (R04448, EC 2.7.1.50). Catalysed by hydroxyethylthiazole kinase: RSKD131_2006.
(2) New starting compound: 4-Amino-5-hydroxymethyl-2-methylpyrimidine <=> 4-Amino-2-methyl-5-(phosphooxymethyl)pyrimidine. ATP + 4-Amino-5-hydroxymethyl-2-methylpyrimidine <=> ADP + 4-Amino-2-methyl-5-(phosphooxymethyl)pyrimidine (R03471, EC 2.7.1.49). Catalysed by hydroxymethylpyrimidine/phosphomethylpyrimidine kinase: RSKD131_2004.
(3) 4-Amino-2-methyl-5-(phosphooxymethyl)pyrimidine <=> 4-Amino-5-hydroxymethyl-2-methylpyrimidine diphosphate. ATP + 4-Amino-2-methyl-5-(phosphooxymethyl)pyrimidine <=> ADP + 4-Amino-5-hydroxymethyl-2-methylpyrimidine diphosphate (R04509, EC 2.7.4.7). Catalysed by hydroxymethylpyrimidine/phosphomethylpyrimidine kinase: RSKD131_2004.
(4) 4-Amino-5-hydroxymethyl-2-methylpyrimidine diphosphate + 4-Methyl-5-(2-phosphooxyethyl)thiazole <=> Thiamin monophosphate. 4-Amino-5-hydroxymethyl-2-methylpyrimidine diphosphate + 4-Methyl-5-(2-phosphooxyethyl)thiazole <=> Diphosphate + Thiamin monophosphate (R03223, EC 2.5.1.3). Catalysed by thiamine-phosphate pyrophosphorylase: RSKD131_2005, RSKD131_3154.

Serine biosynthesis, glycerate-3P => serine (module M00020, complete in this genome):
(1) 3-Phospho-D-glycerate <=> 3-Phosphonooxypyruvate. 3-Phospho-D-glycerate + NAD+ <=> 3-Phosphonooxypyruvate + NADH + H+ (R01513, EC 1.1.1.95). Catalysed by D-3-phosphoglycerate dehydrogenase / 2-oxoglutarate reductase: RSKD131_2750, RSKD131_3572, RSKD131_3613, RSKD131_4358.
(2) 3-Phosphonooxypyruvate <=> O-Phospho-L-serine. O-Phospho-L-serine + 2-Oxoglutarate <=> 3-Phosphonooxypyruvate + L-Glutamate (R04173, EC 2.6.1.52). Catalysed by phosphoserine aminotransferase: RSKD131_2749.
(3) O-Phospho-L-serine <=> L-Serine. O-Phospho-L-serine + H2O <=> L-Serine + Orthophosphate (R00582, EC 3.1.3.3). Catalysed by phosphoserine phosphatase: RSKD131_2748.

Phenylalanine biosynthesis, chorismate => phenylpyruvate => phenylalanine (module M00024, complete in this genome):
(1) Chorismate <=> Prephenate (R01715, EC 5.4.99.5). Catalysed by chorismate mutase: RSKD131_2443.
(2) Prephenate <=> Phenylpyruvate. Prephenate <=> Phenylpyruvate + H2O + CO2 (R01373, EC 4.2.1.51). Catalysed by prephenate dehydratase: RSKD131_2064.
(3) Phenylpyruvate <=> L-Phenylalanine. L-Phenylalanine + 2-Oxoglutarate <=> Phenylpyruvate + L-Glutamate (R00694, EC 2.6.1.1, 2.6.1.57, 2.6.1.9). Catalysed by aspartate aminotransferase: RSKD131_2126, RSKD131_3605; histidinol-phosphate aminotransferase: RSKD131_0286, RSKD131_0607; aromatic-amino-acid transaminase: RSKD131_2257.

C10-C20 isoprenoid biosynthesis, bacteria (module M00364, complete in this genome):
(1) Dimethylallyl diphosphate + Isopentenyl diphosphate <=> Geranyl diphosphate. Dimethylallyl diphosphate + Isopentenyl diphosphate <=> Diphosphate + Geranyl diphosphate (R01658, EC 2.5.1.1). Catalysed by farnesyl diphosphate synthase: RSKD131_2531; geranylgeranyl diphosphate synthase, type II: RSKD131_1592.
(2) Geranyl diphosphate + Isopentenyl diphosphate <=> trans,trans-Farnesyl diphosphate. Geranyl diphosphate + Isopentenyl diphosphate <=> Diphosphate + trans,trans-Farnesyl diphosphate (R02003, EC 2.5.1.10). Catalysed by farnesyl diphosphate synthase: RSKD131_2531; geranylgeranyl diphosphate synthase, type II: RSKD131_1592.
(3) trans,trans-Farnesyl diphosphate + Isopentenyl diphosphate <=> Geranylgeranyl diphosphate. trans,trans-Farnesyl diphosphate + Isopentenyl diphosphate <=> Diphosphate + Geranylgeranyl diphosphate (R02061, EC 2.5.1.29). Catalysed by geranylgeranyl diphosphate synthase, type II: RSKD131_1592.

Tyrosine biosynthesis, chorismate => arogenate => tyrosine (module M00040, complete in this genome):
(1) Chorismate <=> Prephenate. Reaction R01715 (RSKD131_2443), as in step 1 of module M00024.
(2) Prephenate <=> L-Arogenate. Oxaloacetate + L-Arogenate <=> L-Aspartate + Prephenate (R01731, EC 2.6.1.57). Catalysed by aromatic-amino-acid transaminase: RSKD131_2257.
(3) L-Arogenate <=> L-Tyrosine. L-Arogenate + NAD+ <=> L-Tyrosine + CO2 + NADH + H+ (R00732, EC 1.3.1.43). Catalysed by cyclohexadieny/prephenate dehydrogenase: RSKD131_0608.

Proline biosynthesis, glutamate => proline (module M00015, complete in this genome):
(1) L-Glutamate <=> L-Glutamyl 5-phosphate. ATP + L-Glutamate <=> ADP + L-Glutamyl 5-phosphate (R00239, EC 2.7.2.11). Catalysed by glutamate 5-kinase: RSKD131_3149.
(2) L-Glutamyl 5-phosphate <=> L-Glutamate 5-semialdehyde. L-Glutamate 5-semialdehyde + Orthophosphate + NADP+ <=> L-Glutamyl 5-phosphate + NADPH + H+ (R03313, EC 1.2.1.41). Catalysed by glutamate-5-semialdehyde dehydrogenase: RSKD131_3150.
(3) L-Glutamate 5-semialdehyde <=> (S)-1-Pyrroline-5-carboxylate. L-Glutamate 5-semialdehyde <=> (S)-1-Pyrroline-5-carboxylate + H2O (R03314). Non-enzymatic.
(4) (S)-1-Pyrroline-5-carboxylate <=> L-Proline. L-Proline + NADP+ <=> (S)-1-Pyrroline-5-carboxylate + NADPH + H+ (R01251, EC 1.5.1.2). Catalysed by pyrroline-5-carboxylate reductase: RSKD131_3527, RSKD131_4438.

UDP-Glc biosynthesis, Glc => UDP-Glc (module M00549, complete in this genome):
(1) alpha-D-Glucose <=> alpha-D-Glucose 6-phosphate. Reaction R01786 (RSKD131_1191), as in step 1 of module M00001.
(2) alpha-D-Glucose 6-phosphate <=> D-Glucose 1-phosphate. D-Glucose 1-phosphate <=> alpha-D-Glucose 6-phosphate (R00959, EC 5.4.2.2). Catalysed by phosphoglucomutase: RSKD131_1199.
(3) D-Glucose 1-phosphate <=> UDP-glucose. UTP + D-Glucose 1-phosphate <=> Diphosphate + UDP-glucose (R00289, EC 2.7.7.9). Catalysed by UTP--glucose-1-phosphate uridylyltransferase: RSKD131_0878, RSKD131_2555.

Betaine biosynthesis, choline => betaine (module M00555, complete in this genome):
(1) Choline <=> Betaine aldehyde. Choline + Acceptor <=> Betaine aldehyde + Reduced acceptor (R01025, EC 1.1.99.1). Catalysed by choline dehydrogenase: RSKD131_0495.
(2) Betaine aldehyde <=> Betaine. Betaine aldehyde + NAD+ + H2O <=> Betaine + NADH + 2 H+ (R02565, EC 1.2.1.8). Catalysed by betaine-aldehyde dehydrogenase: RSKD131_0494. Alternatively: Betaine aldehyde + NADP+ + H2O <=> Betaine + NADPH + 2 H+ (R02566, EC 1.2.1.8). Catalysed by betaine-aldehyde dehydrogenase: RSKD131_0494.

Phosphatidylcholine (PC) biosynthesis, PE => PC (module M00091, complete in this genome):
(1) Phosphatidylethanolamine <=> Phosphatidyl-N-methylethanolamine. S-Adenosyl-L-methionine + Phosphatidylethanolamine <=> S-Adenosyl-L-homocysteine + Phosphatidyl-N-methylethanolamine (R02056, EC 2.1.1.17). Catalysed by phosphatidylethanolamine/phosphatidyl-N-methylethanolamine N-methyltransferase: RSKD131_2079.
(2) Phosphatidyl-N-methylethanolamine <=> Phosphatidyl-N-dimethylethanolamine. S-Adenosyl-L-methionine + Phosphatidyl-N-methylethanolamine <=> S-Adenosyl-L-homocysteine + Phosphatidyl-N-dimethylethanolamine (R03424, EC 2.1.1.71). Catalysed by phosphatidylethanolamine/phosphatidyl-N-methylethanolamine N-methyltransferase: RSKD131_2079.
(3) Phosphatidyl-N-dimethylethanolamine <=> Phosphatidylcholine. S-Adenosyl-L-methionine + Phosphatidyl-N-dimethylethanolamine <=> S-Adenosyl-L-homocysteine + Phosphatidylcholine (R01320, EC 2.1.1.71). Catalysed by phosphatidylethanolamine/phosphatidyl-N-methylethanolamine N-methyltransferase: RSKD131_2079.

Phosphatidylethanolamine (PE) biosynthesis, PA => PS => PE (module M00093, complete in this genome):
(1) Phosphatidate <=> CDP-diacylglycerol. CTP + Phosphatidate <=> Diphosphate + CDP-diacylglycerol (R01799, EC 2.7.7.41). Catalysed by phosphatidate cytidylyltransferase: RSKD131_1024.
(2) CDP-diacylglycerol <=> Phosphatidylserine. CDP-diacylglycerol + L-Serine <=> CMP + Phosphatidylserine (R01800, EC 2.7.8.8). Catalysed by CDP-diacylglycerol---serine O-phosphatidyltransferase: RSKD131_2078.
(3) Phosphatidylserine <=> Phosphatidylethanolamine. Phosphatidylserine <=> Phosphatidylethanolamine + CO2 (R02055, EC 4.1.1.65). Catalysed by phosphatidylserine decarboxylase: RSKD131_2077.

Arginine biosynthesis, ornithine => arginine (module M00844, complete in this genome):
(1) Carbamoyl phosphate + L-Ornithine <=> L-Citrulline. Carbamoyl phosphate + L-Ornithine <=> Orthophosphate + L-Citrulline (R01398, EC 2.1.3.3). Catalysed by ornithine carbamoyltransferase: RSKD131_0312.
(2) L-Citrulline + L-Aspartate <=> N-(L-Arginino)succinate. ATP + L-Citrulline + L-Aspartate <=> AMP + Diphosphate + N-(L-Arginino)succinate (R01954, EC 6.3.4.5). Catalysed by argininosuccinate synthase: RSKD131_2610.
(3) N-(L-Arginino)succinate <=> L-Arginine + Fumarate. N-(L-Arginino)succinate <=> Fumarate + L-Arginine (R01086, EC 4.3.2.1). Catalysed by argininosuccinate lyase: RSKD131_2084, RSKD131_4333.

UDP-Xyl/L-Ara biosynthesis, UDP-Glc => UDP-Xyl => UDP-L-Ala (module M00997, complete in this genome):
(1) UDP-glucose <=> UDP-glucuronate. UDP-glucose + H2O + 2 NAD+ <=> UDP-glucuronate + 2 NADH + 2 H+ (R00286, EC 1.1.1.22). Catalysed by UDPglucose 6-dehydrogenase: RSKD131_2010.
(2) UDP-glucuronate <=> UDP-D-xylose. UDP-glucuronate <=> UDP-D-xylose + CO2 (R01384, EC 4.1.1.35). Catalysed by UDP-glucuronate decarboxylase: RSKD131_1499, RSKD131_1848, RSKD131_4150.
(3) UDP-D-xylose <=> UDP-L-arabinose. UDP-L-arabinose <=> UDP-D-xylose (R01473, EC 5.1.3.5). Catalysed by UDP-arabinose 4-epimerase: RSKD131_1498.

GDP-Man biosynthesis, Fru-6P => GDP-Man (module M01000, complete in this genome):
(1) D-Fructose 6-phosphate <=> D-Mannose 6-phosphate. D-Mannose 6-phosphate <=> D-Fructose 6-phosphate (R00772, EC 5.3.1.8). Catalysed by mannose-1-phosphate guanylyltransferase / mannose-6-phosphate isomerase: RSKD131_2201.
(2) D-Mannose 6-phosphate <=> D-Mannose 1-phosphate (R01818, EC 5.4.2.8). Catalysed by phosphomannomutase: RSKD131_2202.
(3) D-Mannose 1-phosphate <=> GDP-mannose. GTP + D-Mannose 1-phosphate <=> Diphosphate + GDP-mannose (R00885, EC 2.7.7.13). Catalysed by mannose-1-phosphate guanylyltransferase / mannose-6-phosphate isomerase: RSKD131_2201.

Cysteine biosynthesis, serine => cysteine (module M00021, complete in this genome):
(1) L-Serine <=> O-Acetyl-L-serine. L-Serine + Acetyl-CoA <=> O-Acetyl-L-serine + CoA (R00586, EC 2.3.1.30). Catalysed by serine O-acetyltransferase: RSKD131_0798, RSKD131_3235.
(2) O-Acetyl-L-serine + Hydrogen sulfide <=> L-Cysteine. O-Acetyl-L-serine + Hydrogen sulfide <=> L-Cysteine + Acetate (R00897, EC 2.5.1.47). Catalysed by cysteine synthase: RSKD131_0458, RSKD131_2506.

Polyamine biosynthesis, arginine => ornithine => putrescine (module M00134, complete in this genome):
(1) L-Arginine <=> L-Ornithine. L-Arginine + H2O <=> L-Ornithine + Urea (R00551, EC 3.5.3.1). Catalysed by arginase: RSKD131_0943.
(2) L-Ornithine <=> Putrescine. L-Ornithine <=> Putrescine + CO2 (R00670, EC 4.1.1.17). Catalysed by ornithine decarboxylase: RSKD131_0293.

Glutathione biosynthesis, glutamate => glutathione (module M00118, complete in this genome):
(1) L-Glutamate <=> gamma-L-Glutamyl-L-cysteine. ATP + L-Glutamate + L-Cysteine <=> ADP + Orthophosphate + gamma-L-Glutamyl-L-cysteine (R00894, EC 6.3.2.2). Catalysed by glutamate---cysteine ligase: RSKD131_2397.
(2) gamma-L-Glutamyl-L-cysteine <=> Glutathione. ATP + gamma-L-Glutamyl-L-cysteine + Glycine <=> ADP + Orthophosphate + Glutathione (R00497, EC 6.3.2.3). Catalysed by glutathione synthase: RSKD131_0119.

Phosphate acetyltransferase-acetate kinase pathway, acetyl-CoA => acetate (module M00579, complete in this genome):
(1) Acetyl-CoA <=> Acetyl phosphate. Acetyl-CoA + Orthophosphate <=> CoA + Acetyl phosphate (R00230, EC 2.3.1.8). Catalysed by phosphate acetyltransferase: RSKD131_2654, RSKD131_4411.
(2) Acetyl phosphate <=> Acetate. ATP + Acetate <=> ADP + Acetyl phosphate (R00315, EC 2.7.2.1). Catalysed by acetate kinase: RSKD131_2653.

CAM (Crassulacean acid metabolism), light (module M00169, complete in this genome):
(1) (S)-Malate <=> Pyruvate + CO2. (S)-Malate + NADP+ <=> Pyruvate + CO2 + NADPH + H+ (R00216, EC 1.1.1.40). Catalysed by malate dehydrogenase (oxaloacetate-decarboxylating)(NADP+): RSKD131_2615, RSKD131_2993.
(2) Pyruvate <=> Phosphoenolpyruvate. ATP + Pyruvate + Orthophosphate <=> AMP + Phosphoenolpyruvate + Diphosphate (R00206, EC 2.7.9.1). Catalysed by pyruvate, orthophosphate dikinase: RSKD131_0168.

Proline degradation, proline => glutamate (module M00970, complete in this genome):
(1) L-Proline <=> (S)-1-Pyrroline-5-carboxylate. L-Proline + Quinone <=> (S)-1-Pyrroline-5-carboxylate + Hydroquinone (R01253, EC 1.5.5.2). Catalysed by RHH-type transcriptional regulator, proline utilization regulon repressor / proline dehydrogenase / delta 1-pyrroline-5-carboxylate dehydrogenase: RSKD131_0476.
(2) (S)-1-Pyrroline-5-carboxylate <=> L-Glutamate 5-semialdehyde. L-Glutamate 5-semialdehyde <=> (S)-1-Pyrroline-5-carboxylate + H2O (R03314). Non-enzymatic.
(3) L-Glutamate 5-semialdehyde <=> L-Glutamate. L-Glutamate 5-semialdehyde + NADP+ + H2O <=> L-Glutamate + NADPH + H+ (R13148, EC 1.2.1.88). Catalysed by RHH-type transcriptional regulator, proline utilization regulon repressor / proline dehydrogenase / delta 1-pyrroline-5-carboxylate dehydrogenase: RSKD131_0476.

3-Hydroxypropionate bi-cycle (module M00376, partly present):
(1) Acetyl-CoA <=> Malonyl-CoA. Reaction R00742 (RSKD131_1531, RSKD131_0073, RSKD131_2303, RSKD131_1530), as in step 1 of module M00082.
(2) Malonyl-CoA <=> 3-Oxopropanoate. Reaction R00740. No gene is listed for this step.
(3) 3-Oxopropanoate <=> 3-Hydroxypropanoate. Reaction R09289. No gene is listed for this step.
(4) 3-Hydroxypropanoate <=> 3-Hydroxypropionyl-CoA. Reaction R09286. No gene is listed for this step.
(5) 3-Hydroxypropionyl-CoA <=> Propenoyl-CoA. 3-Hydroxypropionyl-CoA <=> Propenoyl-CoA + H2O (R03045, EC 4.2.1.17). Catalysed by 3-hydroxyacyl-CoA dehydrogenase / enoyl-CoA hydratase / 3-hydroxybutyryl-CoA epimerase: RSKD131_0512.
(6) Propenoyl-CoA <=> Propanoyl-CoA. Propanoyl-CoA + NADP+ <=> Propenoyl-CoA + NADPH + H+ (R00919, EC 1.3.1.-). Catalysed by acrylyl-CoA reductase (NADPH): RSKD131_4302.
(7) Propanoyl-CoA <=> (S)-Methylmalonyl-CoA. Reaction R01859 (RSKD131_0505, RSKD131_0500), as in step 12 of module M00373.
(8) (S)-Methylmalonyl-CoA <=> (R)-Methylmalonyl-CoA. Reaction R02765 (RSKD131_2174), as in step 13 of module M00373.
(9) (R)-Methylmalonyl-CoA <=> Succinyl-CoA. Reaction R00833 (RSKD131_0507), as in step 14 of module M00373.
(10) Succinyl-CoA <=> Succinate. Reaction R00406. No gene is listed for this step.
(11) Succinate <=> Fumarate. Reaction R02164 (RSKD131_2368, RSKD131_2371, RSKD131_2366, RSKD131_2367, RSKD131_3319, RSKD131_3322, RSKD131_3321, RSKD131_3320), as in step 8 of module M00009.
(12) Fumarate <=> (S)-Malate. Reaction R01082 (RSKD131_0449, RSKD131_4392), as in step 9 of module M00009.
(13) (S)-Malate <=> L-Malyl-CoA. Reaction R00406. No gene is listed for this step.
(14) L-Malyl-CoA <=> Acetyl-CoA + Glyoxylate. Reaction R00473 (RSKD131_0071), as in step 10 of module M00373.
(15) From the product of step 6: Propanoyl-CoA <=> L-erythro-3-Methylmalyl-CoA. Reaction R00934 (RSKD131_0071), as in step 9 of module M00373.
(16) L-erythro-3-Methylmalyl-CoA <=> 2-Methylfumaryl-CoA. Reaction R05076 (RSKD131_2365), as in step 8 of module M00373.
(17) 2-Methylfumaryl-CoA <=> 3-Methylfumaryl-CoA. Reaction R09283. No gene is listed for this step.
(18) 3-Methylfumaryl-CoA <=> (3S)-Citramalyl-CoA. Reaction R09282. No gene is listed for this step.
(19) (3S)-Citramalyl-CoA <=> Acetyl-CoA + Pyruvate (R00237, EC 4.1.3.25). Catalysed by malyl-CoA/(S)-citramalyl-CoA lyase: RSKD131_0071.

Tetrahydrofolate biosynthesis, GTP => THF (module M00126, partly present):
(1) GTP <=> Formamidopyrimidine nucleoside triphosphate. GTP + H2O <=> Formamidopyrimidine nucleoside triphosphate (R00428, EC 3.5.4.16). Catalysed by GTP cyclohydrolase IB: RSKD131_0160.
(2) Formamidopyrimidine nucleoside triphosphate <=> 2,5-Diaminopyrimidine nucleoside triphosphate. Formamidopyrimidine nucleoside triphosphate + H2O <=> 2,5-Diaminopyrimidine nucleoside triphosphate + Formate (R05046, EC 3.5.4.16). Catalysed by GTP cyclohydrolase IB: RSKD131_0160.
(3) 2,5-Diaminopyrimidine nucleoside triphosphate <=> 2,5-Diamino-6-(5'-triphosphoryl-3',4'-trihydroxy-2'-oxopentyl)-amino-4-oxopyrimidine (R05048, EC 3.5.4.16). Catalysed by GTP cyclohydrolase IB: RSKD131_0160.
(4) 2,5-Diamino-6-(5'-triphosphoryl-3',4'-trihydroxy-2'-oxopentyl)-amino-4-oxopyrimidine <=> 7,8-Dihydroneopterin 3'-triphosphate. 7,8-Dihydroneopterin 3'-triphosphate + H2O <=> 2,5-Diamino-6-(5'-triphosphoryl-3',4'-trihydroxy-2'-oxopentyl)-amino-4-oxopyrimidine (R04639, EC 3.5.4.16). Catalysed by GTP cyclohydrolase IB: RSKD131_0160.
(5) 7,8-Dihydroneopterin 3'-triphosphate <=> Dihydroneopterin phosphate. Reaction R04638. No gene is listed for this step.
(6) Dihydroneopterin phosphate <=> 7,8-Dihydroneopterin. Reaction R04621. No gene is listed for this step.
(7) 7,8-Dihydroneopterin <=> 6-(Hydroxymethyl)-7,8-dihydropterin. 7,8-Dihydroneopterin <=> Glycolaldehyde + 6-(Hydroxymethyl)-7,8-dihydropterin (R03504, EC 4.1.2.25). Catalysed by 7,8-dihydroneopterin aldolase/epimerase/oxygenase: RSKD131_0171.
(8) 6-(Hydroxymethyl)-7,8-dihydropterin <=> 6-Hydroxymethyl-7,8-dihydropterin diphosphate. ATP + 6-(Hydroxymethyl)-7,8-dihydropterin <=> AMP + 6-Hydroxymethyl-7,8-dihydropterin diphosphate (R03503, EC 2.7.6.3). Catalysed by 2-amino-4-hydroxy-6-hydroxymethyldihydropteridine diphosphokinase: RSKD131_3068.
(9) From the product of step 7: 6-(Hydroxymethyl)-7,8-dihydropterin <=> Dihydropteroate. 6-(Hydroxymethyl)-7,8-dihydropterin + 4-Aminobenzoate <=> Dihydropteroate + H2O (R03066, EC 2.5.1.15). Catalysed by dihydropteroate synthase: RSKD131_0172.
(10) From the product of step 8: 6-Hydroxymethyl-7,8-dihydropterin diphosphate <=> Dihydropteroate. 6-Hydroxymethyl-7,8-dihydropterin diphosphate + 4-Aminobenzoate <=> Diphosphate + Dihydropteroate (R03067, EC 2.5.1.15). Catalysed by dihydropteroate synthase: RSKD131_0172.
(11) Dihydropteroate <=> Dihydrofolate. ATP + Dihydropteroate + L-Glutamate <=> ADP + Orthophosphate + Dihydrofolate (R02237, EC 6.3.2.12, 6.3.2.17). Catalysed by dihydrofolate synthase / folylpolyglutamate synthase: RSKD131_2304.
(12) Dihydrofolate <=> Tetrahydrofolate. Tetrahydrofolate + NAD+ <=> Dihydrofolate + NADH + H+ (R00936, EC 1.5.1.3). Catalysed by dihydrofolate reductase: RSKD131_1718. Alternatively: Tetrahydrofolate + NADP+ <=> Dihydrofolate + NADPH + H+ (R00939, EC 1.5.1.3). Catalysed by dihydrofolate reductase: RSKD131_1718.

Pentose phosphate pathway (Pentose phosphate cycle) (module M00004, partly present):
(1) beta-D-Glucose 6-phosphate <=> D-Glucono-1,5-lactone 6-phosphate. Reaction R02736 (RSKD131_1057), as in step 1 of module M00008. Alternatively: beta-D-Glucose 6-phosphate + NAD+ <=> D-Glucono-1,5-lactone 6-phosphate + NADH + H+ (R10907, EC 1.1.1.363). Catalysed by glucose-6-phosphate 1-dehydrogenase: RSKD131_1057.
(2) D-Glucono-1,5-lactone 6-phosphate <=> 6-Phospho-D-gluconate. Reaction R02035 (RSKD131_1058), as in step 2 of module M00008.
(3) 6-Phospho-D-gluconate <=> D-Ribulose 5-phosphate. Reaction R01528 or R10221. No gene is listed for this step.
(4) D-Ribulose 5-phosphate <=> D-Xylulose 5-phosphate. Reaction R01529 (RSKD131_1094), as in step 13 of module M00165.
(5) From the product of step 3: D-Ribulose 5-phosphate <=> D-Ribose 5-phosphate. Reaction R01056 (RSKD131_1688), as in step 12 of module M00165.
(6) D-Ribose 5-phosphate + D-Xylulose 5-phosphate <=> Sedoheptulose 7-phosphate + D-Glyceraldehyde 3-phosphate. Reaction R01641 (RSKD131_1277, RSKD131_3443, RSKD131_4322, RSKD131_4323), as in step 11 of module M00165.
(7) Sedoheptulose 7-phosphate + D-Glyceraldehyde 3-phosphate <=> D-Erythrose 4-phosphate + D-Fructose 6-phosphate. Reaction R08575 (RSKD131_1899), as in step 9 of module M00165.
(8) D-Erythrose 4-phosphate + D-Xylulose 5-phosphate <=> D-Fructose 6-phosphate + D-Glyceraldehyde 3-phosphate. Reaction R01067 (RSKD131_1277, RSKD131_3443, RSKD131_4322, RSKD131_4323), as in step 7 of module M00165.
(9) D-Fructose 6-phosphate <=> alpha-D-Glucose 6-phosphate. Reaction R13199 (RSKD131_1059), as in step 2 of module M00001.
(10) alpha-D-Glucose 6-phosphate <=> beta-D-Glucose 6-phosphate (R02739, EC 5.3.1.9). Catalysed by glucose-6-phosphate isomerase: RSKD131_1059.

Heme biosynthesis, plants and bacteria, glutamate => heme (module M00121, partly present):
(1) L-Glutamate <=> L-Glutamyl-tRNA(Glu). tRNA(Glu) + L-Glutamate + ATP <=> L-Glutamyl-tRNA(Glu) + Diphosphate + AMP (R05578, EC 6.1.1.17). Catalysed by glutamyl-tRNA synthetase: RSKD131_0297, RSKD131_2160.
(2) L-Glutamyl-tRNA(Glu) <=> (S)-4-Amino-5-oxopentanoate. Reaction R04109. No gene is listed for this step.
(3) (S)-4-Amino-5-oxopentanoate <=> 5-Aminolevulinate. 5-Aminolevulinate <=> (S)-4-Amino-5-oxopentanoate (R02272, EC 5.4.3.8). Catalysed by glutamate-1-semialdehyde 2,1-aminomutase: RSKD131_2966.
(4) 5-Aminolevulinate <=> Porphobilinogen. 2 5-Aminolevulinate <=> Porphobilinogen + 2 H2O (R00036, EC 4.2.1.24). Catalysed by porphobilinogen synthase: RSKD131_1112.
(5) Porphobilinogen <=> Hydroxymethylbilane. 4 Porphobilinogen + H2O <=> Hydroxymethylbilane + 4 Ammonia (R00084, EC 2.5.1.61). Catalysed by hydroxymethylbilane synthase: RSKD131_2037.
(6) Hydroxymethylbilane <=> Uroporphyrinogen III. Hydroxymethylbilane <=> Uroporphyrinogen III + H2O (R03165, EC 4.2.1.75). Catalysed by uroporphyrinogen-III synthase: RSKD131_2901.
(7) Uroporphyrinogen III <=> Coproporphyrinogen III. Uroporphyrinogen III <=> Coproporphyrinogen III + 4 CO2 (R03197, EC 4.1.1.37). Catalysed by uroporphyrinogen decarboxylase: RSKD131_2038.
(8) Coproporphyrinogen III <=> Protoporphyrinogen IX. Coproporphyrinogen III + Oxygen <=> Protoporphyrinogen IX + 2 CO2 + 2 H2O (R03220, EC 1.3.3.3). Catalysed by coproporphyrinogen III oxidase: RSKD131_2040. Alternatively: Coproporphyrinogen III + 2 S-Adenosyl-L-methionine <=> Protoporphyrinogen IX + 2 CO2 + 2 L-Methionine + 2 5'-Deoxyadenosine (R06895, EC 1.3.98.3). Catalysed by oxygen-independent coproporphyrinogen III oxidase: RSKD131_1646, RSKD131_2057.
(9) Protoporphyrinogen IX <=> Protoporphyrin. Protoporphyrinogen IX + 3 Acceptor <=> Protoporphyrin + 3 Reduced acceptor (R12605, EC 1.3.99.-). Catalysed by protoporphyrinogen IX oxidase: RSKD131_2630, RSKD131_3277.
(10) Protoporphyrin <=> Heme. Protoporphyrin + Fe2+ <=> Heme + 2 H+ (R00310, EC 4.98.1.1). Catalysed by protoporphyrin/coproporphyrin ferrochelatase: RSKD131_2594.

Photorespiration (module M00532, partly present):
(1) D-Ribulose 1,5-bisphosphate <=> 2-Phosphoglycolate + 3-Phospho-D-glycerate. D-Ribulose 1,5-bisphosphate + Oxygen <=> 3-Phospho-D-glycerate + 2-Phosphoglycolate (R03140, EC 4.1.1.39). Catalysed by ribulose-bisphosphate carboxylase large chain: RSKD131_2681, RSKD131_3446; ribulose-bisphosphate carboxylase small chain: RSKD131_2680.
(2) 2-Phosphoglycolate <=> Glycolate. 2-Phosphoglycolate + H2O <=> Glycolate + Orthophosphate (R01334, EC 3.1.3.18). Catalysed by phosphoglycolate phosphatase: RSKD131_0819, RSKD131_1745, RSKD131_2677.
(3) Glycolate + Oxygen <=> Glyoxylate + Hydrogen peroxide (R00475, EC 1.1.3.15). Catalysed by glycolate dehydrogenase FAD-linked subunit: RSKD131_2413; glycolate dehydrogenase FAD-binding subunit: RSKD131_2412; glycolate dehydrogenase iron-sulfur subunit: RSKD131_2411.
(4) Hydrogen peroxide => Oxygen. 2 Hydrogen peroxide <=> Oxygen + 2 H2O (R00009, EC 1.11.1.6). Catalysed by catalase: RSKD131_0692, RSKD131_1085.
(5) From the product of step 3: Glyoxylate + L-Glutamate <=> 2-Oxoglutarate + Glycine. Glycine + 2-Oxoglutarate <=> Glyoxylate + L-Glutamate (R00372, EC 2.6.1.44). Catalysed by alanine-glyoxylate transaminase / serine-glyoxylate transaminase / serine-pyruvate transaminase: RSKD131_1570.
  Alternative to step 5: Glyoxylate <=> Glycine. L-Alanine + Glyoxylate <=> Pyruvate + Glycine (R00369, EC 2.6.1.44). Catalysed by alanine-glyoxylate transaminase / serine-glyoxylate transaminase / serine-pyruvate transaminase: RSKD131_1570.
(6) Glycine <=> L-Serine. Reaction R00945 (RSKD131_2189), as in step 1 of module M00140.
(7) L-Serine + Glyoxylate <=> Hydroxypyruvate + Glycine (R00588, EC 2.6.1.45). Catalysed by alanine-glyoxylate transaminase / serine-glyoxylate transaminase / serine-pyruvate transaminase: RSKD131_1570.
(8) Hydroxypyruvate <=> D-Glycerate. D-Glycerate + NAD+ <=> Hydroxypyruvate + NADH + H+ (R01388, EC 1.1.1.26, 1.1.1.81). Catalysed by glyoxylate reductase: RSKD131_0635; glyoxylate/hydroxypyruvate reductase: RSKD131_3608. Alternatively: D-Glycerate + NADP+ <=> Hydroxypyruvate + NADPH + H+ (R01392, EC 1.1.1.79, 1.1.1.81). Catalysed by glyoxylate/hydroxypyruvate reductase: RSKD131_3608.
(9) D-Glycerate <=> 3-Phospho-D-glycerate. Reaction R01514. No gene is listed for this step.
(10) From the product of step 7: Glycine <=> Ammonia. Reaction R01221 (RSKD131_0511, RSKD131_1290, RSKD131_2354, RSKD131_0509, RSKD131_0510), as in step 4 of module M00621.

Cobalamin biosynthesis, aerobic, uroporphyrinogen III => precorrin 2 => cobyrinate a,c-diamide (module M00925, partly present):
(1) Uroporphyrinogen III <=> Precorrin 2. 2 S-Adenosyl-L-methionine + Uroporphyrinogen III <=> 2 S-Adenosyl-L-homocysteine + Precorrin 2 (R03194, EC 2.1.1.107). Catalysed by uroporphyrin-III C-methyltransferase: RSKD131_0256, RSKD131_1143.
(2) Precorrin 2 <=> Precorrin 3A. S-Adenosyl-L-methionine + Precorrin 2 <=> S-Adenosyl-L-homocysteine + Precorrin 3A + H+ (R03948, EC 2.1.1.130). Catalysed by precorrin-2/cobalt-factor-2 C20-methyltransferase: RSKD131_1137.
(3) Precorrin 3A <=> Precorrin 3B. Reaction R05217. No gene is listed for this step.
(4) Precorrin 3B <=> Precorrin 4. S-Adenosyl-L-methionine + Precorrin 3B <=> S-Adenosyl-L-homocysteine + Precorrin 4 (R05180, EC 2.1.1.131). Catalysed by precorrin-3B C17-methyltransferase / cobalt-factor III methyltransferase: RSKD131_1138.
(5) Precorrin 4 <=> Precorrin 5. S-Adenosyl-L-methionine + Precorrin 4 <=> S-Adenosyl-L-homocysteine + Precorrin 5 (R05181, EC 2.1.1.133). Catalysed by precorrin-4/cobalt-precorrin-4 C11-methyltransferase: RSKD131_1142.
(6) Precorrin 5 <=> Precorrin 6X. Precorrin 6X + Acetate + S-Adenosyl-L-homocysteine <=> Precorrin 5 + S-Adenosyl-L-methionine + H2O (R05219, EC 2.1.1.152). Catalysed by precorrin-6A synthase: RSKD131_1144.
(7) Precorrin 6X <=> Precorrin 6Y. Precorrin 6Y + NADP+ <=> Precorrin 6X + NADPH + H+ (R05150, EC 1.3.1.54). Catalysed by precorrin-6A/cobalt-precorrin-6A reductase: RSKD131_1139.
(8) Precorrin 6Y <=> Precorrin 8X. 2 S-Adenosyl-L-methionine + Precorrin 6Y <=> 2 S-Adenosyl-L-homocysteine + Precorrin 8X + CO2 (R05149, EC 2.1.1.132). Catalysed by precorrin-6B C5,15-methyltransferase / cobalt-precorrin-6B C5,C15-methyltransferase: RSKD131_1140.
(9) Precorrin 8X <=> Hydrogenobyrinate (R05177, EC 5.4.99.61). Catalysed by precorrin-8X/cobalt-precorrin-8 methylmutase: RSKD131_1136.
(10) Hydrogenobyrinate <=> Hydrogenobyrinate a,c diamide. Hydrogenobyrinate + 2 L-Glutamine + 2 ATP + 2 H2O <=> Hydrogenobyrinate a,c diamide + 2 Orthophosphate + 2 L-Glutamate + 2 ADP (R05224, EC 6.3.5.9). Catalysed by cobyrinic acid a,c-diamide synthase: RSKD131_3359, RSKD131_4283.
(11) Hydrogenobyrinate a,c diamide <=> Cob(II)yrinate a,c diamide. Hydrogenobyrinate a,c diamide + Cobalt ion + ATP + H2O <=> Cob(II)yrinate a,c diamide + Orthophosphate + ADP + H+ (R05227, EC 6.6.1.2). Catalysed by cobaltochelatase CobN: RSKD131_1135; cobaltochelatase CobS: RSKD131_0278; cobaltochelatase CobT: RSKD131_0275.

Cobalamin biosynthesis, anaerobic, uroporphyrinogen III => sirohydrochlorin => cobyrinate a,c-diamide (module M00924, partly present):
(1) Uroporphyrinogen III <=> Precorrin 2. Reaction R03194 (RSKD131_0256, RSKD131_1143), as in step 1 of module M00925.
(2) Precorrin 2 <=> Sirohydrochlorin. Reaction R03947. No gene is listed for this step.
(3) Sirohydrochlorin <=> Cobalt-sirohydrochlorin. Reaction R05807. No gene is listed for this step.
(4) Cobalt-sirohydrochlorin <=> Cobalt-factor III. Cobalt-sirohydrochlorin + S-Adenosyl-L-methionine <=> Cobalt-factor III + S-Adenosyl-L-homocysteine (R05808, EC 2.1.1.151). Catalysed by precorrin-2/cobalt-factor-2 C20-methyltransferase: RSKD131_1137.
(5) Cobalt-factor III <=> Cobalt-precorrin 4. S-Adenosyl-L-methionine + Cobalt-factor III + Reduced acceptor <=> S-Adenosyl-L-homocysteine + Cobalt-precorrin 4 + Acceptor (R11580, EC 2.1.1.272). Catalysed by precorrin-3B C17-methyltransferase / cobalt-factor III methyltransferase: RSKD131_1138.
(6) Cobalt-precorrin 4 <=> Cobalt-precorrin 5A. Cobalt-precorrin 4 + S-Adenosyl-L-methionine <=> Cobalt-precorrin 5A + S-Adenosyl-L-homocysteine (R05810, EC 2.1.1.271). Catalysed by precorrin-4/cobalt-precorrin-4 C11-methyltransferase: RSKD131_1142.
(7) Cobalt-precorrin 5A <=> Cobalt-precorrin 5B. Cobalt-precorrin 5A + H2O <=> Cobalt-precorrin 5B + Acetaldehyde (R07772, EC 3.7.1.12). Catalysed by cobalt-precorrin 5A hydrolase: RSKD131_1141.
(8) Cobalt-precorrin 5B <=> Cobalt-precorrin 6. Reaction R07773. No gene is listed for this step.
(9) Cobalt-precorrin 6 <=> Cobalt-dihydro-precorrin 6. Cobalt-precorrin 6 + NADH + H+ <=> Cobalt-dihydro-precorrin 6 + NAD+ (R05812, EC 1.3.1.106). Catalysed by precorrin-6A/cobalt-precorrin-6A reductase: RSKD131_1139.
(10) Cobalt-dihydro-precorrin 6 <=> Cobalt-precorrin 7. Cobalt-dihydro-precorrin 6 + S-Adenosyl-L-methionine <=> Cobalt-precorrin 7 + S-Adenosyl-L-homocysteine + CO2 (R07774, EC 2.1.1.196). Catalysed by precorrin-6B C5,15-methyltransferase / cobalt-precorrin-6B C5,C15-methyltransferase: RSKD131_1140.
(11) Cobalt-precorrin 7 <=> Cobalt-precorrin 8. Cobalt-precorrin 7 + S-Adenosyl-L-methionine <=> Cobalt-precorrin 8 + S-Adenosyl-L-homocysteine (R07775, EC 2.1.1.289). Catalysed by precorrin-6B C5,15-methyltransferase / cobalt-precorrin-6B C5,C15-methyltransferase: RSKD131_1140.
(12) Cobalt-precorrin 8 <=> Cobyrinate (R05814, EC 5.4.99.60). Catalysed by precorrin-8X/cobalt-precorrin-8 methylmutase: RSKD131_1136.
(13) Cobyrinate <=> Cob(II)yrinate a,c diamide. Cobyrinate + 2 L-Glutamine + 2 ATP + 2 H2O <=> Cob(II)yrinate a,c diamide + 2 L-Glutamate + 2 ADP + 2 Orthophosphate (R05815, EC 6.3.5.11). Catalysed by cobyrinic acid a,c-diamide synthase: RSKD131_3359, RSKD131_4283.

KDO2-lipid A biosynthesis, Raetz pathway, LpxL-LpxM type (module M00060, partly present):
(1) UDP-N-acetyl-alpha-D-glucosamine <=> UDP-3-O-(3-hydroxytetradecanoyl)-N-acetylglucosamine. (3R)-3-Hydroxytetradecanoyl-[acyl-carrier protein] + UDP-N-acetyl-alpha-D-glucosamine <=> Acyl-carrier protein + UDP-3-O-(3-hydroxytetradecanoyl)-N-acetylglucosamine (R04567, EC 2.3.1.129). Catalysed by UDP-N-acetylglucosamine acyltransferase: RSKD131_1031.
